AGORA2 Staphylococcus aureus subsp aureus CIG1096: NAD metabolism
Organism: Staphylococcus aureus subsp aureus CIG1096
10 reactions and 8 genes.

- ATP + NAD+ => ADP + H+ + NADP+ in the cytosol. NAD Kinase (EC 2.7.1.23), encoded by SACIG1096_RS11735.
- dTTP + NAD+ => dTDP + H+ + NADP+ in the cytosol. NAD kinase (dTTP) (EC 2.7.1.23), encoded by SACIG1096_RS11735.
- phosphate + N-Ribosylnicotinamide <=> H+ + Nicotinamide + alpha-D-Ribose 1-phosphate in the cytosol. Purine-Nucleoside Phosphorylase (EC 2.4.2.-, 2.4.2.1), encoded by SACIG1096_RS07680 or SACIG1096_RS17650.
- H2O + Nicotinamide => Nicotinate + Ammonium in the cytosol. nicotinamidase (EC 3.5.1.19), encoded by SACIG1096_RS16650.
- H+ + Nicotinate + 5-Phospho-alpha-D-ribose 1-diphosphate => Nicotinate D-ribonucleotide + Diphosphate in the cytosol. NAPRTase (EC 2.4.2.11), encoded by SACIG1096_RS16625.
- ATP + H+ + Nicotinate D-ribonucleotide => Deamino-NAD+ + Diphosphate in the cytosol. Nicotinate-Nucleotide Adenylyltransferase (EC 2.7.7.1, 2.7.7.18), encoded by 931443.3.2136_4.peg.
- ATP + Deamino-NAD+ + Ammonium => AMP + H+ + NAD+ + Diphosphate in the cytosol. NAD synthase (nh3) (EC 6.3.1.5, 6.3.5.1), encoded by 931443.3.2457.peg.
- 5,6-Dimethylbenzimidazole + Nicotinate D-ribonucleotide => N1-(5-Phospho-alpha-D-ribosyl)-5,6-dimethylbenzimidazole + H+ + Nicotinate in the cytosol. Nicotinate-nucleotide dimethylbenzimidazole phosphoribosyltransferase (EC 2.4.2.21), no gene assigned.
- H+ + Nicotinate + alpha-D-Ribose 1-phosphate <=> Nicotinate D-ribonucleoside + phosphate in the cytosol. nucleotide phosphatase (EC 2.4.2.1), encoded by SACIG1096_RS07680 or SACIG1096_RS17650.
- H2O + Nicotinate D-ribonucleotide => Nicotinate D-ribonucleoside + phosphate in the cytosol. Nicotinate D-Ribonucleotide Phosphohydrolase (EC 3.1.3.-, 3.1.3.5), encoded by SACIG1096_RS07185.

Genes: SACIG1096_RS11735, 931443.3.2457.peg, SACIG1096_RS16625, SACIG1096_RS16650, 931443.3.2136_4.peg, SACIG1096_RS07680, SACIG1096_RS17650, SACIG1096_RS07185